Cysteine and methionine metabolism - Corynebacterium diphtheriae 31A
KEGG pathway cdz00270
Organism: Corynebacterium diphtheriae 31A (Prokaryotes > Bacteria > Actinomycetota > Corynebacterium)
Derived from the reference map by orthology, which does not show that the pathway is active here.
Class: Metabolism > Amino acid metabolism

## Cysteine biosynthesis, serine => cysteine (module M00021, complete in this genome)
(1) L-Serine <=> O-Acetyl-L-serine. L-Serine + Acetyl-CoA <=> O-Acetyl-L-serine + CoA (R00586, EC 2.3.1.30). Catalysed by serine O-acetyltransferase: CD31A_1891.
(2) O-Acetyl-L-serine + Hydrogen sulfide => L-Cysteine. O-Acetyl-L-serine + Hydrogen sulfide <=> L-Cysteine + Acetate (R00897, EC 2.5.1.47). Catalysed by cysteine synthase: cysK (CD31A_1890).

## Methionine biosynthesis, aspartate => homoserine => methionine (module M00017, partly present)
(1) L-Aspartate => 4-Phospho-L-aspartate. ATP + L-Aspartate <=> ADP + 4-Phospho-L-aspartate (R00480, EC 2.7.2.4). Catalysed by aspartate kinase: lysC (CD31A_0270).
(2) 4-Phospho-L-aspartate => L-Aspartate 4-semialdehyde. L-Aspartate 4-semialdehyde + Orthophosphate + NADP+ <=> 4-Phospho-L-aspartate + NADPH + H+ (R02291, EC 1.2.1.11). Catalysed by aspartate-semialdehyde dehydrogenase: CD31A_0272.
(3) L-Aspartate 4-semialdehyde <=> L-Homoserine. L-Homoserine + NAD+ <=> L-Aspartate 4-semialdehyde + NADH + H+ (R01773, EC 1.1.1.3). Catalysed by homoserine dehydrogenase: hom (CD31A_1044). Alternatively: L-Homoserine + NADP+ <=> L-Aspartate 4-semialdehyde + NADPH + H+ (R01775, EC 1.1.1.3). Catalysed by homoserine dehydrogenase: hom.
(4) L-Homoserine <=> O-Succinyl-L-homoserine. Succinyl-CoA + L-Homoserine <=> CoA + O-Succinyl-L-homoserine (R01777, EC 2.3.1.46). Catalysed by homoserine O-acetyltransferase/O-succinyltransferase: metX (CD31A_0623).
(5) O-Succinyl-L-homoserine => L-Cystathionine. Reaction R03260. No gene is listed for this step.
(6) From the product of step 3: L-Homoserine => O-Phospho-L-homoserine. ATP + L-Homoserine <=> ADP + O-Phospho-L-homoserine (R01771, EC 2.7.1.39). Catalysed by homoserine kinase: thrB (CD31A_1045).
(7) O-Phospho-L-homoserine => L-Cystathionine. Reaction R13363. No gene is listed for this step.
(8) L-Cystathionine => L-Homocysteine. L-Cystathionine + H2O <=> L-Homocysteine + Ammonia + Pyruvate (R01286, EC 4.4.1.13). Catalysed by cysteine-S-conjugate beta-lyase: aecD (CD31A_1742).
(9) L-Homocysteine => L-Methionine. 5-Methyltetrahydrofolate + L-Homocysteine <=> Tetrahydrofolate + L-Methionine (R00946, EC 2.1.1.13). Catalysed by 5-methyltetrahydrofolate--homocysteine methyltransferase: metH (CD31A_1270).

## Methionine degradation (module M00035, partly present)
(1) L-Methionine => S-Adenosyl-L-methionine. Orthophosphate + Diphosphate + S-Adenosyl-L-methionine <=> ATP + L-Methionine + H2O (R00177, EC 2.5.1.6). Catalysed by S-adenosylmethionine synthetase: metK (CD31A_1335).
(2) S-Adenosyl-L-methionine => S-Adenosyl-L-homocysteine. Reaction R04858. No gene is listed for this step.
(3) S-Adenosyl-L-homocysteine => L-Homocysteine. S-Adenosyl-L-homocysteine + H2O <=> Adenosine + L-Homocysteine (R00192, EC 3.13.2.1). Catalysed by adenosylhomocysteinase: sahH (CD31A_0695).
(4) L-Serine + L-Homocysteine => L-Cystathionine. Reaction R01290. No gene is listed for this step.

## Further reactions
- 5'-Methylthioadenosine => 5-Methylthio-D-ribose. 5'-Methylthioadenosine + H2O <=> Adenine + 5-Methylthio-D-ribose (R01401, EC 3.2.2.9). Catalysed by adenosylhomocysteine nucleosidase: CD31A_2156.
- 5'-Methylthioadenosine => S-Methyl-5-thio-D-ribose 1-phosphate. 5'-Methylthioadenosine + Orthophosphate <=> Adenine + S-Methyl-5-thio-D-ribose 1-phosphate (R01402, EC 2.4.2.28). Catalysed by purine-nucleoside/S-methyl-5'-thioadenosine phosphorylase / adenosine deaminase: CD31A_1609.
- S-Adenosyl-L-homocysteine => S-Ribosyl-L-homocysteine. S-Adenosyl-L-homocysteine + H2O <=> S-Ribosyl-L-homocysteine + Adenine (R00194, EC 3.2.2.9). Catalysed by adenosylhomocysteine nucleosidase: CD31A_2156.
- Methanethiol => L-Methionine. O-Acetyl-L-homoserine + Methanethiol <=> L-Methionine + Acetate (R00651, EC 2.5.1.49). Catalysed by O-acetylhomoserine (thiol)-lyase: metY (CD31A_0632).
- L-Homoserine => O-Acetyl-L-homoserine. Acetyl-CoA + L-Homoserine <=> CoA + O-Acetyl-L-homoserine (R01776, EC 2.3.1.31). Catalysed by homoserine O-acetyltransferase/O-succinyltransferase: metX.
- O-Acetyl-L-homoserine => L-Homocysteine. O-Acetyl-L-homoserine + Hydrogen sulfide <=> L-Homocysteine + Acetate (R01287, EC 2.5.1.49). Catalysed by O-acetylhomoserine (thiol)-lyase: metY.
- O-Acetyl-L-homoserine => L-Homocysteine. O-Acetyl-L-homoserine + Thiosulfate + Thioredoxin + H+ <=> L-Homocysteine + Sulfite + Thioredoxin disulfide + Acetate (R02026). Catalysed by O-acetylhomoserine (thiol)-lyase: metY.
- 2-Oxobutanoate <=> (S)-2-Aminobutanoate. (S)-2-Aminobutanoate + 2-Oxoglutarate <=> 2-Oxobutanoate + L-Glutamate (R10991, EC 2.6.1.42). Catalysed by branched-chain amino acid aminotransferase: ilvE (CD31A_1650).
- L-Cysteine <=> Pyruvate. L-Cysteine + H2O <=> Hydrogen sulfide + Pyruvate + Ammonia (R00782, EC 4.4.1.13). Catalysed by cysteine-S-conjugate beta-lyase: aecD.
- Mercaptopyruvate => 3-Mercaptolactate. 3-Mercaptolactate + NAD+ <=> Mercaptopyruvate + NADH + H+ (R03104, EC 1.1.1.27). Catalysed by L-lactate dehydrogenase: ldh1 (CD31A_0428), CD31A_2281.
- Mercaptopyruvate => Pyruvate. Mercaptopyruvate + Thioredoxin <=> Hydrogen sulfide + Pyruvate + Thioredoxin disulfide (R03105, EC 2.8.1.2). Catalysed by thiosulfate/3-mercaptopyruvate sulfurtransferase: sseB (CD31A_2113), sseA (CD31A_0653).
- L-Cystine => Thiocysteine. L-Cystine + H2O <=> Pyruvate + Ammonia + Thiocysteine (R02408, EC 4.4.1.13). Catalysed by cysteine-S-conjugate beta-lyase: aecD.
- L-Serine => Dehydroalanine. L-Serine <=> Dehydroalanine + H2O (R00590, EC 4.3.1.17). Catalysed by L-serine dehydratase: sdaA (CD31A_0491), sdaB (CD31A_1366).
- O-Phospho-L-serine <=> 3-Phosphonooxypyruvate. O-Phospho-L-serine + 2-Oxoglutarate <=> 3-Phosphonooxypyruvate + L-Glutamate (R04173, EC 2.6.1.52). Catalysed by phosphoserine aminotransferase: serC (CD31A_0818).
- 3-Phosphonooxypyruvate <=> 3-Phospho-D-glycerate. 3-Phospho-D-glycerate + NAD+ <=> 3-Phosphonooxypyruvate + NADH + H+ (R01513, EC 1.1.1.95). Catalysed by D-3-phosphoglycerate dehydrogenase / 2-oxoglutarate reductase: serA (CD31A_1113).
- O-Phospho-L-serine => L-Cysteine. O-Phospho-L-serine + Hydrogen sulfide <=> L-Cysteine + Orthophosphate (R07274, EC 2.5.1.47). Catalysed by cysteine synthase: cysK.
- (2R)-3-Sulfolactate <=> 3-Sulfopyruvate. (2R)-3-Sulfolactate + NAD+ <=> 3-Sulfopyruvate + NADH + H+ (R07136, EC 1.1.1.37). Catalysed by malate dehydrogenase: mdh (CD31A_1790).

## Modules complete in this genome
- Cysteine biosynthesis, serine => cysteine (M00021)
